# Cardiolipin Biosynthesis CL(a-13:0/a-25:0/i-18:0/a-13:0) (SMP0045151, PW046055)

Organism: Homo sapiens
Category: Disease

## Reactions
1. NADH + Dihydroxyacetone phosphate + Hydrogen Ion => NAD + Glycerol 3-phosphate; enzyme: Glycerol-3-phosphate dehydrogenase [NAD(+)], cytoplasmic (GPD1)
2. Anteisotridecanoyl-CoA + Glycerol 3-phosphate => Coenzyme A + LPA(a-13:0/0:0); enzyme: Glycerol-3-phosphate acyltransferase 1, mitochondrial (GPAM)
3. Anteisopentacosanoyl-CoA + LPA(a-13:0/0:0) => Coenzyme A + PA(a-13:0/a-25:0); enzyme: 1-acyl-sn-glycerol-3-phosphate acyltransferase epsilon (AGPAT5)
4. Cytidine triphosphate + PA(a-13:0/a-25:0) => CDP-DG(a-13:0/a-25:0) + Pyrophosphate; enzyme: Phosphatidate cytidylyltransferase 2 (CDS2); EC 2.7.7.41
5. CDP-DG(a-13:0/a-25:0) + Glycerol 3-phosphate => PGP(a-13:0/a-25:0) + Cytidine monophosphate; enzyme: CDP-diacylglycerol--glycerol-3-phosphate 3-phosphatidyltransferase, mitochondrial (PGS1); EC 2.7.8.5
6. PGP(a-13:0/a-25:0) + Water => PG(a-13:0/a-25:0) + Phosphate; enzyme: Phosphatidylglycerophosphatase and protein-tyrosine phosphatase 1 (PTPMT1)
7. CDP-DG(i-18:0/a-13:0) + PG(a-13:0/a-25:0) => CL(a-13:0/a-25:0/i-18:0/a-13:0) + Cytidine monophosphate; enzyme: Cardiolipin synthase (CRLS1)

## Linked pathways
Glycolysis via Dihydroxyacetone phosphate

## Proteins
Phosphatidate cytidylyltransferase 2 (CDS2, O95674); Cardiolipin synthase (CRLS1, Q9UJA2); CDP-diacylglycerol--glycerol-3-phosphate 3-phosphatidyltransferase, mitochondrial (PGS1, Q32NB8); Glycerol-3-phosphate acyltransferase 1, mitochondrial (GPAM, Q9HCL2); Glycerol-3-phosphate dehydrogenase [NAD(+)], cytoplasmic (GPD1, P21695); Phosphatidylglycerophosphatase and protein-tyrosine phosphatase 1 (PTPMT1, Q8WUK0); 1-acyl-sn-glycerol-3-phosphate acyltransferase epsilon (AGPAT5, Q9NUQ2)

## Metabolites
Anteisopentacosanoyl-CoA; Anteisotridecanoyl-CoA; CDP-DG(a-13:0/a-25:0); CDP-DG(i-18:0/a-13:0); CL(a-13:0/a-25:0/i-18:0/a-13:0); Coenzyme A; Cytidine monophosphate; Cytidine triphosphate; Dihydroxyacetone phosphate; Glycerol 3-phosphate; Hydrogen Ion; LPA(a-13:0/0:0); NAD; NADH; PA(a-13:0/a-25:0); PG(a-13:0/a-25:0); PGP(a-13:0/a-25:0); Phosphate; Pyrophosphate; Water

## Summary
Cardiolipin (CL) is an important component of the inner mitochondrial membrane where it constitutes about 20% of the total lipid composition. It is essential for the optimal function of numerous enzymes that are involved in mitochondrial energy metabolism. (Wikipedia) Cardiolipin biosynthesis occurs mainly in the mitochondria, but there also exists an alternative synthesis route for CDP-diacylglycerol that takes place in the endoplasmic reticulum. This second route may supplement this pathway. All membrane-localized enzymes are coloured dark green in the image. First, dihydroxyacetone phosphate (or glycerone phosphate) from glycolysis is used by the cytosolic enzyme glycerol-3-phosphate dehydrogenase [NAD(+)] to synthesize sn-glycerol 3-phosphate. Second, the mitochondrial outer membrane enzyme glycerol-3-phosphate acyltransferase esterifies an acyl-group to the sn-1 position of sn-glycerol 3-phosphate to form 1-acyl-sn-glycerol 3-phosphate (lysophosphatidic acid or LPA). Third, the enzyme 1-acyl-sn-glycerol-3-phosphate acyltransferase converts LPA into phosphatidic acid (PA or 1,2-diacyl-sn-glycerol 3-phosphate) by esterifying an acyl-group to the sn-2 position of the glycerol backbone. PA is then transferred to the inner mitochondrial membrane to continue cardiolipin synthesis. Fourth, magnesium-dependent phosphatidate cytidylyltransferase catalyzes the conversion of PA into CDP-diacylglycerol. Fifth, CDP-diacylglycerol--glycerol-3-phosphate 3-phosphatidyltransferase synthesizes phosphatidylglycerophosphate (PGP). Sixth, phosphatidylglycerophosphatase and protein-tyrosine phosphatase dephosphorylates PGP to form phosphatidylglycerol (PG). Last, cardiolipin synthase catalyzes the synthesis of cardiolipin by transferring a phosphatidyl group from a second CDP-diacylglycerol to PG. It requires a divalent metal cation cofactor. Newly synthesized cardiolipins undergo remodeling, a process carried out by the enzyme tafazzin. A mutated tafazzin gene disrupts this post-synthetic remodeling and causes Barth syndrome (BTHS), an X-linked human disease (PMID: 16973164). BTHS patients seem to lack acyl specificity and consequently, many potential cardiolipin species can exist (PMID: 16226238).

## References
PMID 16678169, PMID 21173190, PMID 22409430, PMID 18238778, PMID 16460752, PMID 24549054, PMID 7772607, PMID 14702039, PMID 17974005